Transport in an organism or community that the file does not name
Subsystem of Selenomonas_5 (cgj-tang/MAMBO_MCMC_run), a genome-scale metabolic model of an organism or community that the file does not name. It holds 99 reactions and 74 genes.
The model file names no subsystems; reactions are grouped by the subsystem or pathway that their identifiers have in BiGG, VMH, KEGG or MetaCyc, so a group may be only a fragment of its pathway.

1. Dipeptide transport via ABC system (met-ala), EC 3.A.1.5.-
   H2O [cytosol_0] + ATP [cytosol_0] + met-L-ala-L [extracellular_0] → ADP [cytosol_0] + Phosphate [cytosol_0] + H+ [cytosol_0] + met-L-ala-L [cytosol_0]
   Genes: (kb|g.2532.peg.1953) or ((kb|g.2532.peg.1124) or (kb|g.2532.peg.1575) or (kb|g.2532.peg.704)) or (kb|g.2532.peg.1770)

2. L-Valine-ABC transport, EC 3.6.3.22
   H2O [cytosol_0] + ATP [cytosol_0] + L-Valine [extracellular_0] → ADP [cytosol_0] + Phosphate [cytosol_0] + H+ [cytosol_0] + L-Valine [cytosol_0]
   Genes: (kb|g.2532.peg.1121) or (kb|g.2532.peg.1268) or (kb|g.2532.peg.1396) or (kb|g.2532.peg.1147) or (kb|g.2532.peg.1409)

3. L-valine transport in via proton symport
   H+ [extracellular_0] + L-Valine [extracellular_0] ⇌ H+ [cytosol_0] + L-Valine [cytosol_0]
   Genes: (kb|g.2532.peg.275) or ((kb|g.2532.peg.1320) or (kb|g.2532.peg.1184))

4. Dipeptide transport via ABC system (ala-leu), EC 3.6.3.23, 3.A.1.5.-
   H2O [cytosol_0] + ATP [cytosol_0] + Ala-Leu [extracellular_0] → ADP [cytosol_0] + Phosphate [cytosol_0] + H+ [cytosol_0] + Ala-Leu [cytosol_0]
   Genes: (kb|g.2532.peg.1953) or ((kb|g.2532.peg.1124) or (kb|g.2532.peg.1575) or (kb|g.2532.peg.704)) or (kb|g.2532.peg.1770)

5. Gly-Cys ABC transporters, EC 3.A.1.5.-
   H2O [cytosol_0] + ATP [cytosol_0] + Gly-Cys [extracellular_0] → ADP [cytosol_0] + Phosphate [cytosol_0] + Gly-Cys [cytosol_0]
   Genes: (kb|g.2532.peg.1953) or ((kb|g.2532.peg.1124) or (kb|g.2532.peg.1575) or (kb|g.2532.peg.704)) or (kb|g.2532.peg.1770)

6. L-methionine R-oxide transport via ABC system
   H2O [cytosol_0] + ATP [cytosol_0] + L-methionine R-oxide [extracellular_0] → ADP [cytosol_0] + Phosphate [cytosol_0] + H+ [cytosol_0] + L-methionine R-oxide [cytosol_0]
   Genes: (kb|g.2532.peg.1397) and (kb|g.2532.peg.1259) and unknown gene

7. Vitamin ABC transport
   H2O [cytosol_0] + ATP [cytosol_0] + Vitamin B12 [extracellular_0] → ADP [cytosol_0] + Phosphate [cytosol_0] + H+ [cytosol_0] + Vitamin B12 [cytosol_0]
   Genes: (kb|g.2532.peg.726) and (kb|g.2532.peg.598) and unknown gene

8. Gly-Try ABC transporters, EC 3.A.1.5.-
   H2O [cytosol_0] + ATP [cytosol_0] + Gly-Tyr [extracellular_0] → ADP [cytosol_0] + Phosphate [cytosol_0] + Gly-Tyr [cytosol_0]
   Genes: (kb|g.2532.peg.1953) or ((kb|g.2532.peg.1124) or (kb|g.2532.peg.1575) or (kb|g.2532.peg.704)) or (kb|g.2532.peg.1770)

9. Spermidine-ABC transport, EC 3.6.3.31
   H2O [cytosol_0] + ATP [cytosol_0] + Spermidine [extracellular_0] → ADP [cytosol_0] + Phosphate [cytosol_0] + H+ [cytosol_0] + Spermidine [cytosol_0]
   Genes: unknown gene and (kb|g.2532.peg.1446) and unknown genes

10. Galactitol transport via PEP:Pyr PTS
   Phosphoenolpyruvate [cytosol_0] + Dulcose [extracellular_0] ⇌ Pyruvate [cytosol_0] + Galactitol 1-phosphate [cytosol_0]
   Genes: (kb|g.2532.peg.1104) and (kb|g.2532.peg.623) and (kb|g.2532.peg.567) and (kb|g.2532.peg.1851) and (kb|g.2532.peg.1734)

11. Glucose-phosphotransferase (PTS) system
   D-Glucose [extracellular_0] + Phosphoenolpyruvate [cytosol_0] ⇌ Pyruvate [cytosol_0] + D-glucose-6-phosphate [cytosol_0]
   Genes: unknown genes and (kb|g.2532.peg.623) and (kb|g.2532.peg.567) and unknown gene

12. D-fructose transport via PEP:Pyr PTS
   Phosphoenolpyruvate [cytosol_0] + D-Fructose [extracellular_0] ⇌ Pyruvate [cytosol_0] + D-fructose-1-phosphate [cytosol_0]
   Genes: (kb|g.2532.peg.623) and (kb|g.2532.peg.567) and (kb|g.2532.peg.1254) and (kb|g.2532.peg.1254) and ((kb|g.2532.peg.1254) or (kb|g.2532.peg.824))

13. salicin transport via PEP:Pyr PTS
   Phosphoenolpyruvate [cytosol_0] + Salicin [extracellular_0] ⇌ Pyruvate [cytosol_0] + Salicin-6P [cytosol_0]
   Genes: (kb|g.2532.peg.623) and unknown gene and (kb|g.2532.peg.567) and unknown genes

14. mannitol transport via PEP:Pyr PTS
   Phosphoenolpyruvate [cytosol_0] + D-Mannitol [extracellular_0] ⇌ Pyruvate [cytosol_0] + D-mannitol-1-phosphate [cytosol_0]
   Genes: (kb|g.2532.peg.623) and unknown gene and (kb|g.2532.peg.567) and (kb|g.2532.peg.986) and (kb|g.2532.peg.986)

15. D-sorbitol transport via PEP:Pyr PTS
   Phosphoenolpyruvate [cytosol_0] + Sorbitol [extracellular_0] ⇌ Pyruvate [cytosol_0] + Sorbitol 6-phosphate [cytosol_0]
   Genes: (kb|g.2532.peg.623) and (kb|g.2532.peg.567) and ((kb|g.2532.peg.1728) or (kb|g.2532.peg.417)) and ((kb|g.2532.peg.320) or (kb|g.2532.peg.1588)) and ((kb|g.2532.peg.1230) or (kb|g.2532.peg.413))

16. D-glucosamine transport via PEP:Pyr PTS
   Phosphoenolpyruvate [cytosol_0] + GLUM [extracellular_0] ⇌ Pyruvate [cytosol_0] + D-Glucosamine phosphate [cytosol_0]
   Genes: (kb|g.2532.peg.623) and (kb|g.2532.peg.567)

17. N-Acetyl-D-glucosamine transport via PEP:Pyr PTS
   Phosphoenolpyruvate [cytosol_0] + N-Acetyl-D-glucosamine [extracellular_0] ⇌ Pyruvate [cytosol_0] + N-Acetyl-D-glucosamine 6-phosphate [cytosol_0]
   Genes: unknown gene and (kb|g.2532.peg.623) and (kb|g.2532.peg.567) and unknown gene

18. trehalose transport via PEP:Pyr PTS
   Phosphoenolpyruvate [cytosol_0] + TRHL [extracellular_0] ⇌ Pyruvate [cytosol_0] + Trehalose 6-phosphate [cytosol_0]
   Genes: unknown gene and (kb|g.2532.peg.623) and (kb|g.2532.peg.567) and unknown gene

19. D-mannose transport via PEP:Pyr PTS
   Phosphoenolpyruvate [cytosol_0] + D-Mannose [extracellular_0] ⇌ Pyruvate [cytosol_0] + D-mannose-6-phosphate [cytosol_0]
   Genes: (kb|g.2532.peg.623) and ((kb|g.2532.peg.61) or (kb|g.2532.peg.959)) and (kb|g.2532.peg.567) and ((kb|g.2532.peg.959) or (kb|g.2532.peg.876)) and ((kb|g.2532.peg.959) or (kb|g.2532.peg.1549) or (kb|g.2532.peg.118))

20. sucrose transport via PEP:Pyr PTS
   Phosphoenolpyruvate [cytosol_0] + Sucrose [extracellular_0] ⇌ Pyruvate [cytosol_0] + 6-Phosphosucrose [cytosol_0]
   Genes: (kb|g.2532.peg.623) and (kb|g.2532.peg.567) and unknown genes

21. maltose transport via PEP:Pyr PTS
   Phosphoenolpyruvate [cytosol_0] + Maltose [extracellular_0] ⇌ Pyruvate [cytosol_0] + maltose-6-phosphate [cytosol_0]
   Genes: (kb|g.2532.peg.623) and (kb|g.2532.peg.567) and unknown genes

22. arbutin transport via PEP:Pyr PTS
   Phosphoenolpyruvate [cytosol_0] + Ursin [extracellular_0] ⇌ Pyruvate [cytosol_0] + Arbutin-6P [cytosol_0]
   Genes: (kb|g.2532.peg.623) and unknown gene and (kb|g.2532.peg.567) and unknown genes

23. Manganese-ABC transport, EC 3.6.3.35, 3.A.1.15.-, 7.2.2.c
   H2O [cytosol_0] + ATP [cytosol_0] + Mn2+ [extracellular_0] → ADP [cytosol_0] + Phosphate [cytosol_0] + Mn2+ [cytosol_0] + H+ [cytosol_0]
   Genes: (kb|g.2532.peg.1094) and unknown genes and (kb|g.2532.peg.1756)

24. potassium transport out via proton antiport, EC 2.A.37.-.-
   H+ [extracellular_0] + K+ [cytosol_0] ⇌ H+ [cytosol_0] + K+ [extracellular_0]
   Genes: (kb|g.2532.peg.791) or (kb|g.2532.peg.63)

25. formate dehydrogenase (quinone-8: 2 protons), EC 1.2.2.1
   Formate [cytosol_0] + 3 H+ [cytosol_0] + Ubiquinone-8 [cytosol_0] → CO2 [cytosol_0] + 2 H+ [extracellular_0] + Ubiquinol-8 [cytosol_0]
   Genes: unknown genes and (kb|g.2532.peg.743) and unknown gene and (kb|g.2532.peg.480)

26. Dipeptide transport via ABC system (cgly), EC 3.6.3.23, 3.A.1.5.-
   H2O [cytosol_0] + ATP [cytosol_0] + Cys-Gly [extracellular_0] → ADP [cytosol_0] + Phosphate [cytosol_0] + H+ [cytosol_0] + Cys-Gly [cytosol_0]
   Genes: (kb|g.2532.peg.1953) or ((kb|g.2532.peg.1124) or (kb|g.2532.peg.1575) or (kb|g.2532.peg.704)) or (kb|g.2532.peg.1770)

27. Hydrogenase (Demethylmenaquinone-8: 2 protons), EC 1.18.99.1
   2 H+ [cytosol_0] + H2 [cytosol_0] + 2-Demethylmenaquinone 8 [cytosol_0] → 2 H+ [extracellular_0] + 2-Demethylmenaquinol 8 [cytosol_0]
   Genes: (kb|g.2532.peg.1458) and (kb|g.2532.peg.1081)

28. Dipeptide transport via ABC system (ala-glu), EC 3.A.1.5.-
   H2O [cytosol_0] + ATP [cytosol_0] + ala-L-glu-L [extracellular_0] → ADP [cytosol_0] + Phosphate [cytosol_0] + H+ [cytosol_0] + ala-L-glu-L [cytosol_0]
   Genes: (kb|g.2532.peg.1953) or ((kb|g.2532.peg.1124) or (kb|g.2532.peg.1575) or (kb|g.2532.peg.704)) or (kb|g.2532.peg.1770)

29. L-Methionine ABC transport, EC 3.6.3.22
   H2O [cytosol_0] + ATP [cytosol_0] + L-Methionine [extracellular_0] → ADP [cytosol_0] + Phosphate [cytosol_0] + L-Methionine [cytosol_0] + H+ [cytosol_0]
   Genes: (kb|g.2532.peg.1397) and (kb|g.2532.peg.1259) and unknown gene

30. Dipeptide transport via ABC system (gly-asp), EC 3.6.3.23
   H2O [cytosol_0] + ATP [cytosol_0] + gly-asp-L [extracellular_0] → ADP [cytosol_0] + Phosphate [cytosol_0] + H+ [cytosol_0] + gly-asp-L [cytosol_0]
   Genes: (kb|g.2532.peg.1953) or ((kb|g.2532.peg.1124) or (kb|g.2532.peg.1575) or (kb|g.2532.peg.704)) or (kb|g.2532.peg.1770)

31. cytochrome oxidase bo3 (ubiquinol-8: 2.5 protons)
   0.5 O2 [cytosol_0] + 2.5 H+ [cytosol_0] + Ubiquinol-8 [cytosol_0] → H2O [cytosol_0] + 2.5 H+ [extracellular_0] + Ubiquinone-8 [cytosol_0]
   Genes: ((kb|g.2532.peg.1318) and (kb|g.2532.peg.1432)) or unknown genes and (kb|g.2532.peg.1696) and unknown genes and (kb|g.2532.peg.1665) and unknown genes

32. PHEt6, EC 2.A.3.1.-
   L-Phenylalanine [extracellular_0] + H+ [extracellular_0] ⇌ L-Phenylalanine [cytosol_0] + H+ [cytosol_0]
   Genes: unknown gene and (kb|g.2532.peg.293)

33. Dipeptide transport via ABC system (ala-his), EC 3.6.3.23, 3.A.1.5.-
   H2O [cytosol_0] + ATP [cytosol_0] + Ala-His [extracellular_0] → ADP [cytosol_0] + Phosphate [cytosol_0] + H+ [cytosol_0] + Ala-His [cytosol_0]
   Genes: (kb|g.2532.peg.1953) or ((kb|g.2532.peg.1124) or (kb|g.2532.peg.1575) or (kb|g.2532.peg.704)) or (kb|g.2532.peg.1770)

34. Gly-Leu ABC transporters, EC 3.A.1.5.-
   H2O [cytosol_0] + ATP [cytosol_0] + Gly-Leu [extracellular_0] → ADP [cytosol_0] + Phosphate [cytosol_0] + Gly-Leu [cytosol_0]
   Genes: (kb|g.2532.peg.1953) or ((kb|g.2532.peg.1124) or (kb|g.2532.peg.1575) or (kb|g.2532.peg.704)) or (kb|g.2532.peg.1770)

35. Na+:proline symport
   L-Proline [extracellular_0] + Na+ [extracellular_0] ⇌ L-Proline [cytosol_0] + Na+ [cytosol_0]
   Genes: kb|g.2532.peg.1063

36. Dipeptide transport via ABC system (ala-asp), EC 3.6.3.23, 3.A.1.5.-
   H2O [cytosol_0] + ATP [cytosol_0] + ala-L-asp-L [extracellular_0] → ADP [cytosol_0] + Phosphate [cytosol_0] + H+ [cytosol_0] + ala-L-asp-L [cytosol_0]
   Genes: (kb|g.2532.peg.1953) or ((kb|g.2532.peg.1124) or (kb|g.2532.peg.1575) or (kb|g.2532.peg.704)) or (kb|g.2532.peg.1770)

37. PIt6, EC 2.A.20.-.-
   Phosphate [cytosol_0] + H+ [cytosol_0] → Phosphate [extracellular_0] + H+ [extracellular_0]
   Genes: kb|g.2532.peg.642

38. Dipeptide transport via ABC system (ala-gln), EC 3.6.3.23, 3.A.1.5.-
   H2O [cytosol_0] + ATP [cytosol_0] + Ala-Gln [extracellular_0] → ADP [cytosol_0] + Phosphate [cytosol_0] + H+ [cytosol_0] + Ala-Gln [cytosol_0]
   Genes: (kb|g.2532.peg.1953) or ((kb|g.2532.peg.1124) or (kb|g.2532.peg.1575) or (kb|g.2532.peg.704)) or (kb|g.2532.peg.1770)

39. L-Isoleucine-ABC transport, EC 3.6.3.22
   H2O [cytosol_0] + ATP [cytosol_0] + L-Isoleucine [extracellular_0] → ADP [cytosol_0] + Phosphate [cytosol_0] + H+ [cytosol_0] + L-Isoleucine [cytosol_0]
   Genes: (kb|g.2532.peg.1121) or (kb|g.2532.peg.1268) or (kb|g.2532.peg.1396) or (kb|g.2532.peg.1409) or (kb|g.2532.peg.1147)

40. Branched chain amino acid:H+ symporter (Isoleucine)
   H+ [extracellular_0] + L-Isoleucine [extracellular_0] ⇌ H+ [cytosol_0] + L-Isoleucine [cytosol_0]
   Genes: (kb|g.2532.peg.275) or ((kb|g.2532.peg.1320) or (kb|g.2532.peg.1184))

41. L-Leucine-ABC transport, EC 3.6.3.22
   H2O [cytosol_0] + ATP [cytosol_0] + L-Leucine [extracellular_0] → ADP [cytosol_0] + Phosphate [cytosol_0] + H+ [cytosol_0] + L-Leucine [cytosol_0]
   Genes: (kb|g.2532.peg.1121) or (kb|g.2532.peg.1268) or (kb|g.2532.peg.1396) or (kb|g.2532.peg.1409) or (kb|g.2532.peg.1147)

42. Branched chain amino acid:H+ symporter (Leucine)
   H+ [extracellular_0] + L-Leucine [extracellular_0] ⇌ H+ [cytosol_0] + L-Leucine [cytosol_0]
   Genes: (kb|g.2532.peg.275) or ((kb|g.2532.peg.1320) or (kb|g.2532.peg.1184))

43. Hypoxanthine ion-coupled transport
   H+ [extracellular_0] + HYXN [extracellular_0] ⇌ H+ [cytosol_0] + HYXN [cytosol_0]
   Genes: (kb|g.2532.peg.1840) or (kb|g.2532.peg.464)

44. Pantothenate sodium symporter
   PAN [extracellular_0] + Na+ [extracellular_0] ⇌ PAN [cytosol_0] + Na+ [cytosol_0]
   Genes: kb|g.2532.peg.830

45. iron (II) transport via ABC system
   H2O [cytosol_0] + ATP [cytosol_0] + Fe2+ [extracellular_0] → ADP [cytosol_0] + Phosphate [cytosol_0] + H+ [cytosol_0] + Fe2+ [cytosol_0]
   Genes: unknown gene

46. chlorideion transport out via diffusion
   Cl- [extracellular_0] ⇌ Cl- [cytosol_0]
   Genes: unknown gene

47. Biotin ABC transporter
   H2O [cytosol_0] + ATP [cytosol_0] + BIOT [extracellular_0] → ADP [cytosol_0] + Phosphate [cytosol_0] + H+ [cytosol_0] + BIOT [cytosol_0]
   Genes: (kb|g.2532.peg.1228) or (kb|g.2532.peg.725)

48. Dipeptide transport via ABC system (gly-glu)
   H2O [cytosol_0] + ATP [cytosol_0] + gly-glu-L [extracellular_0] → ADP [cytosol_0] + Phosphate [cytosol_0] + H+ [cytosol_0] + gly-glu-L [cytosol_0]
   Genes: (kb|g.2532.peg.1953) or ((kb|g.2532.peg.1124) or (kb|g.2532.peg.1575) or (kb|g.2532.peg.704)) or (kb|g.2532.peg.1770)

49. Zinc-ABC transport, EC 3.A.1.15.-, 7.2.2.s
   H2O [cytosol_0] + ATP [cytosol_0] + Zn2+ [extracellular_0] → ADP [cytosol_0] + Phosphate [cytosol_0] + Zn2+ [cytosol_0] + H+ [cytosol_0]
   Genes: unknown gene and (kb|g.2532.peg.436) and unknown gene

50. phosphate ABC transporter permease protein
   PPi [extracellular_0] + H+ [extracellular_0] ⇌ PPi [cytosol_0] + H+ [cytosol_0]
   Genes: kb|g.2532.peg.642

51. Potassium uptake, EC 1.A.1.-.-
   K+ [extracellular_0] ⇌ K+ [cytosol_0]
   Genes: kb|g.2532.peg.1037

52. Dipeptide transport via ABC system (gly-gln), EC 3.6.3.23, 3.A.1.5.-
   H2O [cytosol_0] + ATP [cytosol_0] + Gly-Gln [extracellular_0] → ADP [cytosol_0] + Phosphate [cytosol_0] + H+ [cytosol_0] + Gly-Gln [cytosol_0]
   Genes: (kb|g.2532.peg.1953) or ((kb|g.2532.peg.1124) or (kb|g.2532.peg.1575) or (kb|g.2532.peg.704)) or (kb|g.2532.peg.1770)

53. Dipeptide transport via ABC system (gly-asn), EC 3.A.1.5.-
   H2O [cytosol_0] + ATP [cytosol_0] + gly-asn-L [extracellular_0] → ADP [cytosol_0] + Phosphate [cytosol_0] + H+ [cytosol_0] + gly-asn-L [cytosol_0]
   Genes: (kb|g.2532.peg.1953) or ((kb|g.2532.peg.1124) or (kb|g.2532.peg.1575) or (kb|g.2532.peg.704)) or (kb|g.2532.peg.1770)

54. cadmium transport out via ABC system, EC 3.6.3.3, 3.6.3.46, 3.A.3.-.-
   H2O [cytosol_0] + ATP [cytosol_0] + Cd2+ [cytosol_0] → ADP [cytosol_0] + Phosphate [cytosol_0] + H+ [cytosol_0] + Cd2+ [extracellular_0]
   Genes: (kb|g.2532.peg.126) or (kb|g.2532.peg.904) or (kb|g.2532.peg.372) or (kb|g.2532.peg.1681)

55. L-methionine S-oxide transport via ABC system
   H2O [cytosol_0] + ATP [cytosol_0] + L-Methionine S-oxide [extracellular_0] → ADP [cytosol_0] + Phosphate [cytosol_0] + H+ [cytosol_0] + L-Methionine S-oxide [cytosol_0]
   Genes: (kb|g.2532.peg.1397) and (kb|g.2532.peg.1259) and unknown gene

56. Mercury (Hg+2) ABC transporter
   H2O [cytosol_0] + ATP [cytosol_0] + Hg2+ [cytosol_0] → ADP [cytosol_0] + Phosphate [cytosol_0] + H+ [cytosol_0] + Hg2+ [extracellular_0]
   Genes: (kb|g.2532.peg.126) or (kb|g.2532.peg.904) or (kb|g.2532.peg.372) or (kb|g.2532.peg.1681)

57. sulfate transport in via proton symport, EC 2.A.53.-.-
   Sulfate [extracellular_0] + H+ [extracellular_0] ⇌ Sulfate [cytosol_0] + H+ [cytosol_0]
   Genes: unknown gene

58. citrate uptake, EC 2.A.1.6.-
   H+ [extracellular_0] + Citrate [extracellular_0] ⇌ H+ [cytosol_0] + Citrate [cytosol_0]
   Genes: kb|g.2532.peg.660

59. Dipeptide transport via ABC system (ala-gly), EC 3.6.3.23, 3.A.1.5.-
   H2O [cytosol_0] + ATP [cytosol_0] + L-alanylglycine [extracellular_0] → ADP [cytosol_0] + Phosphate [cytosol_0] + H+ [cytosol_0] + L-alanylglycine [cytosol_0]
   Genes: (kb|g.2532.peg.1953) or ((kb|g.2532.peg.1124) or (kb|g.2532.peg.1575) or (kb|g.2532.peg.704)) or (kb|g.2532.peg.1770)

60. Cob(1)alamin transport via ABC system, EC 3.6.3.33
   H2O [cytosol_0] + ATP [cytosol_0] + Cbl [extracellular_0] → ADP [cytosol_0] + Phosphate [cytosol_0] + H+ [cytosol_0] + Cbl [cytosol_0]
   Genes: (kb|g.2532.peg.1667) and (kb|g.2532.peg.726) and (kb|g.2532.peg.598) and unknown gene

61. L-tryptophan transport in via proton symport, EC 2.A.3.1.-
   L-Tryptophan [extracellular_0] + H+ [extracellular_0] ⇌ L-Tryptophan [cytosol_0] + H+ [cytosol_0]
   Genes: kb|g.2532.peg.293

62. nitrate transport in via proton symport
   H+ [extracellular_0] + Nitrate [extracellular_0] ⇌ H+ [cytosol_0] + Nitrate [cytosol_0]
   Genes: kb|g.2532.peg.1762

63. Nitrate reductase (Menaquinol-8)
   2 H+ [cytosol_0] + Nitrate [cytosol_0] + Menaquinol 8 [cytosol_0] ⇌ H2O [cytosol_0] + 2 H+ [extracellular_0] + Nitrite [cytosol_0] + Menaquinone 8 [cytosol_0]
   Genes: ((kb|g.2532.peg.1370) or (kb|g.2532.peg.1190)) and (kb|g.2532.peg.1203) and (kb|g.2532.peg.1512) and (kb|g.2532.peg.1622)

64. nitrite transport in via proton symport
   H+ [extracellular_0] + Nitrite [extracellular_0] ⇌ H+ [cytosol_0] + Nitrite [cytosol_0]
   Genes: kb|g.2532.peg.1762

65. Hydrogenase (menaquinone8: 2 protons), EC 1.18.99.1
   2 H+ [cytosol_0] + H2 [cytosol_0] + Menaquinone 8 [cytosol_0] → 2 H+ [extracellular_0] + Menaquinol 8 [cytosol_0]
   Genes: (kb|g.2532.peg.1458) and (kb|g.2532.peg.1081)

66. cytochrome oxidase bd (menaquinol-8: 2 protons)
   0.5 O2 [cytosol_0] + 2 H+ [cytosol_0] + Menaquinol 8 [cytosol_0] → H2O [cytosol_0] + 2 H+ [extracellular_0] + Menaquinone 8 [cytosol_0]
   Genes: (kb|g.2532.peg.1318) or (kb|g.2532.peg.1432) or (kb|g.2532.peg.1696)

67. Nitrate reductase (Ubiquinol-8), EC 1.7.99.4
   2 H+ [cytosol_0] + Nitrate [cytosol_0] + Ubiquinol-8 [cytosol_0] → H2O [cytosol_0] + 2 H+ [extracellular_0] + Nitrite [cytosol_0] + Ubiquinone-8 [cytosol_0]
   Genes: ((kb|g.2532.peg.1370) or (kb|g.2532.peg.1190)) and (kb|g.2532.peg.1203) and (kb|g.2532.peg.1512) and (kb|g.2532.peg.1622)

68. Dipeptide transport via ABC system (gly-met), EC 3.6.3.23, 3.A.1.5.-
   H2O [cytosol_0] + ATP [cytosol_0] + Gly-Met [extracellular_0] → ADP [cytosol_0] + Phosphate [cytosol_0] + H+ [cytosol_0] + Gly-Met [cytosol_0]
   Genes: (kb|g.2532.peg.1953) or ((kb|g.2532.peg.1124) or (kb|g.2532.peg.1575) or (kb|g.2532.peg.704)) or (kb|g.2532.peg.1770)

69. glycine reversible transport via sodium symport
   Glycine [extracellular_0] + Na+ [extracellular_0] ⇌ Glycine [cytosol_0] + Na+ [cytosol_0]
   Genes: kb|g.2532.peg.1536

70. Uracil ion-coupled transport, EC 2.A.40.-.-
   H+ [extracellular_0] + Uracil [extracellular_0] ⇌ H+ [cytosol_0] + Uracil [cytosol_0]
   Genes: kb|g.2532.peg.1170

71. Lead (Pb+2) ABC transporter
   H2O [cytosol_0] + ATP [cytosol_0] + Pb [cytosol_0] → ADP [cytosol_0] + Phosphate [cytosol_0] + H+ [cytosol_0] + Pb [extracellular_0]
   Genes: (kb|g.2532.peg.126) or (kb|g.2532.peg.904) or (kb|g.2532.peg.372) or (kb|g.2532.peg.1681)

72. Gly-Phe ABC transporters, EC 3.A.1.5.-
   H2O [cytosol_0] + ATP [cytosol_0] + Gly-Phe [extracellular_0] → ADP [cytosol_0] + Phosphate [cytosol_0] + Gly-Phe [cytosol_0]
   Genes: (kb|g.2532.peg.1953) or ((kb|g.2532.peg.1124) or (kb|g.2532.peg.1575) or (kb|g.2532.peg.704)) or (kb|g.2532.peg.1770)

73. Thiamin-ABC transport, EC 7.6.2.p
   H2O [cytosol_0] + ATP [cytosol_0] + Thiamin [extracellular_0] → ADP [cytosol_0] + Phosphate [cytosol_0] + H+ [cytosol_0] + Thiamin [cytosol_0]
   Genes: unknown gene and (kb|g.2532.peg.1084) and unknown gene

74. Urea transport via facilitate diffusion
   Urea [extracellular_0] ⇌ Urea [cytosol_0]
   Genes: unknown gene

75. Putrescine-ABC transport, EC 3.6.3.31
   H2O [cytosol_0] + ATP [cytosol_0] + Putrescine [extracellular_0] → ADP [cytosol_0] + Phosphate [cytosol_0] + H+ [cytosol_0] + Putrescine [cytosol_0]
   Genes: unknown gene and (kb|g.2532.peg.1446) and unknown genes

76. Cobalamin uptake in via ABC transport, EC 3.6.3.33
   H2O [cytosol_0] + ATP [cytosol_0] + Vitamin B12r [extracellular_0] → ADP [cytosol_0] + Phosphate [cytosol_0] + H+ [cytosol_0] + Vitamin B12r [cytosol_0]
   Genes: (kb|g.2532.peg.726) and (kb|g.2532.peg.598) and unknown gene

77. Dipeptide transport via ABC system (ala-thr), EC 3.A.1.5.-
   H2O [cytosol_0] + ATP [cytosol_0] + ala-L-Thr-L [extracellular_0] → ADP [cytosol_0] + Phosphate [cytosol_0] + H+ [cytosol_0] + ala-L-Thr-L [cytosol_0]
   Genes: (kb|g.2532.peg.1953) or ((kb|g.2532.peg.1124) or (kb|g.2532.peg.1575) or (kb|g.2532.peg.704)) or (kb|g.2532.peg.1770)

78. D-Methionine-ABC transport, EC 7.4.2.j
   H2O [cytosol_0] + ATP [cytosol_0] + D-Methionine [extracellular_0] → ADP [cytosol_0] + Phosphate [cytosol_0] + H+ [cytosol_0] + D-Methionine [cytosol_0]
   Genes: (kb|g.2532.peg.1397) and (kb|g.2532.peg.1259) and unknown gene

79. Dipeptide transport via ABC system (gly-pro-L), EC 3.A.1.5.-
   H2O [cytosol_0] + ATP [cytosol_0] + gly-pro-L [extracellular_0] → ADP [cytosol_0] + Phosphate [cytosol_0] + H+ [cytosol_0] + gly-pro-L [cytosol_0]
   Genes: (kb|g.2532.peg.1953) or ((kb|g.2532.peg.1124) or (kb|g.2532.peg.1575) or (kb|g.2532.peg.704)) or (kb|g.2532.peg.1770)

80. hydrogenase (ubiquinone-8: 2 protons), EC 1.18.99.1
   2 H+ [cytosol_0] + H2 [cytosol_0] + Ubiquinone-8 [cytosol_0] → 2 H+ [extracellular_0] + Ubiquinol-8 [cytosol_0]
   Genes: ((kb|g.2532.peg.1458) and (kb|g.2532.peg.1081)) or ((kb|g.2532.peg.1318) and unknown genes

81. TYRt6, EC 2.A.3.1.-
   H+ [extracellular_0] + L-Tyrosine [extracellular_0] ⇌ H+ [cytosol_0] + L-Tyrosine [cytosol_0]
   Genes: kb|g.2532.peg.293

82. magnesium transport via ABC system, EC 3.6.3.2, 7.2.2.m
   H2O [cytosol_0] + ATP [cytosol_0] + Mg [extracellular_0] → ADP [cytosol_0] + Phosphate [cytosol_0] + H+ [cytosol_0] + Mg [cytosol_0]
   Genes: unknown gene

83. Fe3+-ABC transport, EC 3.6.3.30, 7.2.2.e
   H2O [cytosol_0] + ATP [cytosol_0] + fe3 [extracellular_0] → ADP [cytosol_0] + Phosphate [cytosol_0] + H+ [cytosol_0] + fe3 [cytosol_0]
   Genes: unknown gene

84. H2Ot5
   H2O [cytosol_0] → H2O [extracellular_0]
   Genes: unknown gene

85. CO2 transport via diffusion
   CO2 [extracellular_0] ⇌ CO2 [cytosol_0]
   Genes: unknown gene

86. O2 transport via diffusion
   O2 [extracellular_0] ⇌ O2 [cytosol_0]
   Genes: unknown gene

87. Menaquinone transport
   Menaquinone 7 [extracellular_0] → Menaquinone 7 [cytosol_0]
   Genes: unknown gene

88. Tetradecanoate transport via proton symport
   H+ [extracellular_0] + Myristic acid [extracellular_0] → H+ [cytosol_0] + Myristic acid [cytosol_0]
   Genes: unknown gene

89. Octadecanoate transport via proton symport
   H+ [extracellular_0] + ocdca [extracellular_0] → H+ [cytosol_0] + ocdca [cytosol_0]
   Genes: unknown gene

90. ATP-dependent permease AUS1
   Lanosterol [extracellular_0] → Lanosterol [cytosol_0]
   Genes: unknown gene

91. Heme-ABC transport
   H2O [cytosol_0] + ATP [cytosol_0] + Heme [extracellular_0] → ADP [cytosol_0] + Phosphate [cytosol_0] + Heme [cytosol_0] + H+ [cytosol_0]
   Genes: unknown gene

92. FOLt
   H+ [extracellular_0] + Folate [extracellular_0] → H+ [cytosol_0] + Folate [cytosol_0]
   Genes: unknown gene

93. cobalt transport in/out via permease (no H+)
   Co2+ [extracellular_0] → Co2+ [cytosol_0]
   Genes: unknown gene

94. calcium transport in/out via proton antiporter, EC 2.A.19.-.-
   Ca2+ [extracellular_0] + H+ [cytosol_0] → Ca2+ [cytosol_0] + H+ [extracellular_0]
   Genes: unknown gene

95. Fatty acid permease
   ddca [extracellular_0] → ddca [cytosol_0]
   Genes: unknown gene

96. NADP transporter
   NADP [extracellular_0] → NADP [cytosol_0]
   Genes: unknown gene

97. riboflavin transport in/out via proton symport
   H+ [extracellular_0] + Riboflavin [extracellular_0] → H+ [cytosol_0] + Riboflavin [cytosol_0]
   Genes: unknown gene

98. Copper transport via ABC system
   H2O [cytosol_0] + ATP [cytosol_0] + Cu2+ [extracellular_0] → ADP [cytosol_0] + Phosphate [cytosol_0] + Cu2+ [cytosol_0] + H+ [cytosol_0]
   Genes: (kb|g.2532.peg.126) or (kb|g.2532.peg.904) or (kb|g.2532.peg.372) or (kb|g.2532.peg.1681)

99. Copper export via ATPase, EC 3.6.3.-, 3.6.3.4, 3.A.3.-.-
   H2O [cytosol_0] + ATP [cytosol_0] + Cu2+ [cytosol_0] → ADP [cytosol_0] + Phosphate [cytosol_0] + Cu2+ [extracellular_0] + H+ [cytosol_0]
   Genes: (kb|g.2532.peg.126) or (kb|g.2532.peg.904) or (kb|g.2532.peg.372) or (kb|g.2532.peg.1681)

Genes: kb|g.2532.peg.1953, kb|g.2532.peg.1124, kb|g.2532.peg.1575, kb|g.2532.peg.704, kb|g.2532.peg.1770, kb|g.2532.peg.1121, kb|g.2532.peg.1268, kb|g.2532.peg.1396, kb|g.2532.peg.1147, kb|g.2532.peg.1409, kb|g.2532.peg.1397, kb|g.2532.peg.1259, kb|g.2532.peg.726, kb|g.2532.peg.598, kb|g.2532.peg.1318, kb|g.2532.peg.1432, kb|g.2532.peg.1696, kb|g.2532.peg.1446, kb|g.2532.peg.1104, kb|g.2532.peg.623, kb|g.2532.peg.567, kb|g.2532.peg.1851, kb|g.2532.peg.1734, kb|g.2532.peg.1094, kb|g.2532.peg.1756, kb|g.2532.peg.1370, kb|g.2532.peg.1190, kb|g.2532.peg.1203, kb|g.2532.peg.1512, kb|g.2532.peg.1622, kb|g.2532.peg.791, kb|g.2532.peg.63, kb|g.2532.peg.743, kb|g.2532.peg.480, kb|g.2532.peg.1458, kb|g.2532.peg.1081, kb|g.2532.peg.1254, kb|g.2532.peg.824, kb|g.2532.peg.1665, kb|g.2532.peg.293, kb|g.2532.peg.1063, kb|g.2532.peg.986, kb|g.2532.peg.642, kb|g.2532.peg.1728, kb|g.2532.peg.417, kb|g.2532.peg.320, kb|g.2532.peg.1588, kb|g.2532.peg.1230, kb|g.2532.peg.413, kb|g.2532.peg.275, kb|g.2532.peg.1320, kb|g.2532.peg.1184, kb|g.2532.peg.1840, kb|g.2532.peg.464, kb|g.2532.peg.830, kb|g.2532.peg.1228, kb|g.2532.peg.725, kb|g.2532.peg.436, kb|g.2532.peg.1037, kb|g.2532.peg.126, kb|g.2532.peg.904, kb|g.2532.peg.372, kb|g.2532.peg.1681, kb|g.2532.peg.660, kb|g.2532.peg.1667, kb|g.2532.peg.1762, kb|g.2532.peg.1536, kb|g.2532.peg.1170, kb|g.2532.peg.61, kb|g.2532.peg.959, kb|g.2532.peg.876, kb|g.2532.peg.1549, kb|g.2532.peg.118, kb|g.2532.peg.1084